# Methane metabolism - Alteromonas sp. 76-1
KEGG pathway alte00680
Organism: Alteromonas sp. 76-1 (Prokaryotes > Bacteria > other Gammaproteobacteria > Alteromonas)
Derived from the reference map by orthology, which does not show that the pathway is active here.
Only part of this genome's gene assignments is listed here.
Class: Metabolism > Energy metabolism

Reactions
  Acetate <=> Acetyl phosphate. ATP + Acetate <=> ADP + Acetyl phosphate (R00315, EC 2.7.2.1). Catalysed by acetate kinase: ALT761_01428.
  Acetyl phosphate <=> Acetyl-CoA. Acetyl-CoA + Orthophosphate <=> CoA + Acetyl phosphate (R00230, EC 2.3.1.8). Catalysed by phosphate acetyltransferase: ALT761_01429.
  (2S)-2-Phospholactate => (2S)-Lactyl-2-diphospho-5'-guanosine. (2S)-2-Phospholactate + GTP <=> (2S)-Lactyl-2-diphospho-5'-guanosine + Diphosphate (R09397, EC 2.7.7.68). Catalysed by 2-phospho-L-lactate/phosphoenolpyruvate guanylyltransferase: ALT761_00152.
  2-Phospho-D-glycerate <=> 3-Phospho-D-glycerate (R01518, EC 5.4.2.11). Catalysed by 2,3-bisphosphoglycerate-dependent phosphoglycerate mutase: ALT761_00361.
  Phosphoenolpyruvate => Enolpyruvoyl-2-diphospho-5'-guanosine. Phosphoenolpyruvate + GTP <=> Enolpyruvoyl-2-diphospho-5'-guanosine + Diphosphate (R12646, EC 2.7.7.105). Catalysed by 2-phospho-L-lactate/phosphoenolpyruvate guanylyltransferase: ALT761_00152.
  S-Formylglutathione => Formate. S-Formylglutathione + H2O <=> Formate + Glutathione (R00527, EC 3.1.2.12). Catalysed by S-formylglutathione hydrolase: ALT761_03486.
